AGORA2 Helicobacter pylori Hp H 44: Pyrimidine synthesis
Organism: Helicobacter pylori Hp H 44
9 reactions and 11 genes.
Reactions are grouped by the subsystem they have in other AGORA2 strains.

reaction | equation | compartment | EC | gene rule | PMID
CBPS: Carbamoyl-Phosphate Synthase (Glutamine-Hydrolysing) | 2 ATP + L-glutamine + H2O + Bicarbonate → 2 ADP + Carbamoyl phosphate + L-glutamate + 2 H+ + phosphate | cytoplasm | 6.3.5.5 | 992049.3.1113_1.peg or 992049.3.1348_4.peg | -
ASPCT: aspartate carbamoyltransferase | L-aspartate + Carbamoyl phosphate → N-Carbamoyl-L-aspartate + H+ + phosphate | cytoplasm | 2.1.3.2 | 992049.3.447_5.peg | -
DHORTS: Dihydroorotase | (S)-dihydroorotate + H2O ⇌ N-Carbamoyl-L-aspartate + H+ | cytoplasm | 3.5.2.3 | 992049.3.650_6.peg | -
CTPS2: CTP Synthase (Glutamine) | ATP + L-glutamine + H2O + UTP → ADP + CTP + L-glutamate + 2 H+ + phosphate | cytoplasm | 6.3.4.2 | 992049.3.427_19.peg | -
DHORD2: dihydoorotic acid dehydrogenase (quinone8) | (S)-dihydroorotate + Ubiquinone-8 → Orotate + Ubiquinol-8 | cytoplasm | 1.3.5.2 | 992049.3.520_7.peg | -
OROTPT: Orotidine-5-phosphate pyrophosphate phosphoribosyltransferase | Orotate + 5-Phospho-alpha-D-ribose 1-diphosphate → Orotidine 5-phosphate + Diphosphate | cytoplasm | 2.4.2.10 | 992049.3.1371_13.peg | -
OMPDC: Orotidine-5-Phosphate Decarboxylase | H+ + Orotidine 5-phosphate → CO2 + UMP | cytoplasm | 4.1.1.23 | 992049.3.87_14.peg | -
DHORD5: dihydroorotic acid (menaquinone-8) | (S)-dihydroorotate + Menaquinone 8 → Menaquinol 8 + Orotate | cytoplasm | 1.3.5.2 | 992049.3.520_7.peg | -
YUMPS: yUMP synthetase | alpha-D-Ribose 5-phosphate + uracil ⇌ H2O + Pseudouridine 5-phosphate | cytoplasm | 4.2.1.70 | (AYS73_RS03850 and unknown genes and AYS73_RS04545 and unknown gene and AYS73_RS07520 and unknown gene) | -

Genes: 992049.3.447_5.peg, 992049.3.1113_1.peg, 992049.3.1348_4.peg, 992049.3.427_19.peg, 992049.3.520_7.peg, 992049.3.650_6.peg, 992049.3.87_14.peg, 992049.3.1371_13.peg, AYS73_RS03850, AYS73_RS04545, AYS73_RS07520